Path2Models BMID000000142460: Betalain biosynthesis
Organism: Mycobacterium canettii CIPT 140060008
1 reaction and 1 gene.
The model assigns no subsystems; reactions are grouped by the KEGG pathway of their KEGG reaction, so a group may be only a fragment of its pathway. Arrows are two-way because the pipeline did not curate directions.

1. S-Adenosyl-L-methionine:catechol O-methyltransferase (MNXR1764_i), EC 2.1.1.6
   H(+) + S-adenosyl-L-homocysteine + 3-methoxytyramine <-> S-adenosyl-L-methionine + dopamine  (intracellular)
   Genes: BN44_20270